One subsystem of CLasFL17_M13 (cristalzucsd/Liberibacter), a genome-scale metabolic model of an organism or community that the file does not name: 3 reactions and 1 gene.

reaction | equation | compartment | EC | gene rule | PMID
Phosphoribosylpyrophosphate synthetase | ATP + Alpha-D-Ribose 5-phosphate ⇌ H+ + AMP + 5-Phospho-alpha-D-ribose 1-diphosphate | unknownCompartment1 | 2.7.6.1 | VBICanLib130745_0319 | -
Ribose 1-phosphokinase | ATP + Alpha-D-Ribose 1-phosphate → H+ + ADP + D-Ribose 1,5-bisphosphate | unknownCompartment1 | - | - | -
Ribose-1,5-bisphosphokinase | ATP + D-Ribose 1,5-bisphosphate → ADP + 5-Phospho-alpha-D-ribose 1-diphosphate | unknownCompartment1 | 2.7.4.23 | - | -

Subsystem: Ribose Metabolism